One subsystem of EMBL GEMs Clostridium formicaceticum ATCC 27076, a genome-scale metabolic model of Clostridium formicaceticum ATCC 27076: 4 reactions and 1 gene.
The model file names no subsystems; reactions are grouped by the subsystem or pathway that their identifiers have in BiGG, VMH, KEGG or MetaCyc, so a group may be only a fragment of its pathway.

reaction | equation | compartment | EC | gene rule | PMID
4 hydroxyphenylacetate 3 monooxygenase nadh | H+ + NADH + O2 + 4-Hydroxyphenylacetate -> H2O + NAD+ + 3-4-Dihydroxyphenylacetate | cytosol | 1.14.14.9 | - | -
3 4 dihydroxyphenylacetate 2 3 dioxygenase | O2 + 3-4-Dihydroxyphenylacetate -> H+ + 2-Hydroxy-5-carboxymethylmuconate-Semialdehyde | cytosol | 1.13.11.15 | - | -
4 carboxy 2 hydroxymuconate 6 semialdehyde dehydrogenase | H2O + NAD+ + 2-Hydroxy-5-carboxymethylmuconate-Semialdehyde -> 2 H+ + NADH + 5-Carboxymethyl-2-hydroxymuconate | cytosol | 1.2.1.60 | - | -
5 carboxy 2 oxohept 3 enedioate decarboxylation | H+ + 5-Carboxy-2-oxohept-3-enedioate -> CO2 + 2-Hydroxyhepta-2-4-dienedioate | cytosol | - | WP_070967280.1 | -

Subsystem: 4 hydroxyphenylacetate catabolism